SRR9220606.asm1 (Gibbons-Lab/2021_microbiome_course_data): Sterol Biosynthesis
Organism: an organism or community that the file does not name
4 reactions and 1 gene.
The model file names no subsystems; reactions are grouped by the subsystem or pathway that their identifiers have in BiGG, VMH, KEGG or MetaCyc, so a group may be only a fragment of its pathway.

1. Hydroxymethylglutaryl CoA reductase (HMGCOAR), EC 1.1.1.34
   CoA + R Mevalonate + 2 NADP+ <-> 2 H+ + Hydroxymethylglutaryl CoA + 2 NADPH  (cytosol)
   MetaNetX MNXR100659

2. Mevalonate kinase  atp (MEVK1), EC 2.7.1.36
   ATP + R Mevalonate -> R 5 Phosphomevalonate + ADP + H+  (cytosol)
   Genes: k141_12_26
   Rhea 17065, 17066; KEGG R02245; MetaNetX MNXR101495

3. Phosphomevalonate kinase (PMEVK), EC 2.7.4.2
   R 5 Phosphomevalonate + ATP -> R 5 Diphosphomevalonate + ADP  (cytosol)
   Rhea 16341, 16342; KEGG R03245; MetaNetX MNXR103043

4. Diphosphomevalonate decarboxylase (DPMVD), EC 4.1.1.33
   R 5 Diphosphomevalonate + ATP -> ADP + CO2 + Isopentenyl diphosphate + Phosphate  (cytosol)
   Rhea 23732, 23733; KEGG R01121; MetaNetX MNXR97776